A KEGG organism pathway
Organism: Leptolyngbya sp. O-77 (Prokaryotes > Bacteria > Cyanobacteriota > Leptolyngbya)
Genes are placed on KEGG's reference pathway by orthology. The organism may not use every step.

Reactions
  L-Methionine => S-Adenosyl-L-methionine. Orthophosphate + Diphosphate + S-Adenosyl-L-methionine <=> ATP + L-Methionine + H2O (R00177, EC 2.5.1.6). Catalysed by S-adenosylmethionine synthetase: metK (O77CONTIG1_02873).
  cis-beta-D-Glucosyl-2-hydroxycinnamate => cis-2-Hydroxycinnamate. cis-beta-D-Glucosyl-2-hydroxycinnamate + H2O <=> cis-2-Hydroxycinnamate + D-Glucose (R04998, EC 3.2.1.21). Catalysed by beta-glucosidase: ybbD (O77CONTIG1_04913); beta-glucosidase: bglA (O77CONTIG1_01186).

This pathway is Biosynthesis of various plant secondary metabolites - Leptolyngbya sp. O-77.
KEGG pathway let00999
Class: Metabolism > Biosynthesis of other secondary metabolites
